Cardiolipin Biosynthesis CL(i-14:0/i-15:0/24:0/a-25:0) (PW538440)

Organism: Mus musculus
Category: Metabolic
Propagated by homology from PW449782

Reactions among these elements
1. Dihydroxyacetone phosphate + NADH => Glycerol 3-phosphate + NAD; enzyme: Glycerol-3-phosphate dehydrogenase [NAD(+)], cytoplasmic (Gpd1)
2. Isotetradecanoyl-CoA + Glycerol 3-phosphate => Coenzyme A + LysoPA(i-14:0/0:0); enzyme: Glycerol-3-phosphate acyltransferase
3. LysoPA(i-14:0/0:0) + Isopentadecanoyl-CoA => PA(i-14:0/i-15:0) + Coenzyme A; enzyme: 1-Acyl-sn-glycerol-3-phosphate acyltransferase epsilon
4. Cytidine triphosphate + PA(i-14:0/i-15:0) => Pyrophosphate + CDP-DG(i-14:0/i-15:0); enzyme: Phosphatidate cytidylyltransferase 2
5. CDP-DG(i-14:0/i-15:0) + Glycerol 3-phosphate => PGP(i-14:0/i-15:0) + Cytidine monophosphate; enzyme: CDP-diacylglycerol--glycerol-3-phosphate 3-phosphatidyltransferase, mitochondrial

Proteins
Glycerol-3-phosphate dehydrogenase [NAD(+)], cytoplasmic (Gpd1, P13707); Glycerol-3-phosphate dehydrogenase [NAD(+)], cytoplasmic (Gpd1, Q5DTS5); 1-Acyl-sn-glycerol-3-phosphate acyltransferase epsilon (Agpat5, Q9D1E8); 1-acyl-sn-glycerol-3-phosphate acyltransferase epsilon (Agpat5, Q8CGN6); Phosphatidate cytidylyltransferase 2 (Cds2, Q99L43); Phosphatidate cytidylyltransferase 2 (Cds2, Q6NSU1); CDP-diacylglycerol--glycerol-3-phosphate 3-phosphatidyltransferase, mitochondrial (Pgs1, Q8BHF7); CDP-diacylglycerol--glycerol-3-phosphate 3-phosphatidyltransferase, mitochondrial (Pgs1, Q8R4R7); Phosphatidylglycerophosphatase and protein-tyrosine phosphatase 1 (Ptpmt1, Q66GT5); Phosphatidylglycerophosphatase and protein-tyrosine phosphatase 1 (Ptpmt1, Q9D622); Glycerol-3-phosphate acyltransferase; Cardiolipin synthase

Genes in the diagram
Gpam, Crls1

Metabolites
CDP-DG(i-14:0/i-15:0); Coenzyme A; Cytidine monophosphate; Cytidine triphosphate; Dihydroxyacetone phosphate; Glycerol 3-phosphate; Hydrogen Ion; Isopentadecanoyl-CoA; Isotetradecanoyl-CoA; LysoPA(i-14:0/0:0); NAD; NADH; PA(i-14:0/i-15:0); PG(16:0/16:0); PGP(i-14:0/i-15:0); Phosphate; Pyrophosphate; Water

Description
Cardiolipin (CL) is an important component of the inner mitochondrial membrane where it constitutes about 20% of the total lipid composition. It is essential for the optimal function of numerous enzymes that are involved in mitochondrial energy metabolism (Wikipedia). Cardiolipin biosynthesis occurs mainly in the mitochondria, but there also exists an alternative synthesis route for CDP-diacylglycerol that takes place in the endoplasmic reticulum. This second route may supplement this pathway. All membrane-localized enzymes are coloured dark green in the image. First, dihydroxyacetone phosphate (or glycerone phosphate) from glycolysis is used by the cytosolic enzyme glycerol-3-phosphate dehydrogenase [NAD(+)] to synthesize sn-glycerol 3-phosphate. Second, the mitochondrial outer membrane enzyme glycerol-3-phosphate acyltransferase esterifies an acyl-group to the sn-1 position of sn-glycerol 3-phosphate to form 1-acyl-sn-glycerol 3-phosphate (lysophosphatidic acid or LPA). Third, the enzyme 1-acyl-sn-glycerol-3-phosphate acyltransferase converts LPA into phosphatidic acid (PA or 1,2-diacyl-sn-glycerol 3-phosphate) by esterifying an acyl-group to the sn-2 position of the glycerol backbone. PA is then transferred to the inner mitochondrial membrane to continue cardiolipin synthesis. Fourth, magnesium-dependent phosphatidate cytidylyltransferase catalyzes the conversion of PA into CDP-diacylglycerol. Fifth, CDP-diacylglycerol--glycerol-3-phosphate 3-phosphatidyltransferase synthesizes phosphatidylglycerophosphate (PGP). Sixth, phosphatidylglycerophosphatase and protein-tyrosine phosphatase dephosphorylates PGP to form phosphatidylglycerol (PG). Last, cardiolipin synthase catalyzes the synthesis of cardiolipin by transferring a phosphatidyl group from a second CDP-diacylglycerol to PG. It requires a divalent metal cation cofactor.